Cardiolipin Biosynthesis CL(i-12:0/a-17:0/i-13:0/a-17:0) (SMP0050220, PW051128)

Organism: Homo sapiens
Category: Disease

Description:
Cardiolipin (CL) is an important component of the inner mitochondrial membrane where it constitutes about 20% of the total lipid composition. It is essential for the optimal function of numerous enzymes that are involved in mitochondrial energy metabolism. (Wikipedia) Cardiolipin biosynthesis occurs mainly in the mitochondria, but there also exists an alternative synthesis route for CDP-diacylglycerol that takes place in the endoplasmic reticulum. This second route may supplement this pathway. All membrane-localized enzymes are coloured dark green in the image. First, dihydroxyacetone phosphate (or glycerone phosphate) from glycolysis is used by the cytosolic enzyme glycerol-3-phosphate dehydrogenase [NAD(+)] to synthesize sn-glycerol 3-phosphate. Second, the mitochondrial outer membrane enzyme glycerol-3-phosphate acyltransferase esterifies an acyl-group to the sn-1 position of sn-glycerol 3-phosphate to form 1-acyl-sn-glycerol 3-phosphate (lysophosphatidic acid or LPA). Third, the enzyme 1-acyl-sn-glycerol-3-phosphate acyltransferase converts LPA into phosphatidic acid (PA or 1,2-diacyl-sn-glycerol 3-phosphate) by esterifying an acyl-group to the sn-2 position of the glycerol backbone. PA is then transferred to the inner mitochondrial membrane to continue cardiolipin synthesis. Fourth, magnesium-dependent phosphatidate cytidylyltransferase catalyzes the conversion of PA into CDP-diacylglycerol. Fifth, CDP-diacylglycerol--glycerol-3-phosphate 3-phosphatidyltransferase synthesizes phosphatidylglycerophosphate (PGP). Sixth, phosphatidylglycerophosphatase and protein-tyrosine phosphatase dephosphorylates PGP to form phosphatidylglycerol (PG). Last, cardiolipin synthase catalyzes the synthesis of cardiolipin by transferring a phosphatidyl group from a second CDP-diacylglycerol to PG. It requires a divalent metal cation cofactor. Newly synthesized cardiolipins undergo remodeling, a process carried out by the enzyme tafazzin. A mutated tafazzin gene disrupts this post-synthetic remodeling and causes Barth syndrome (BTHS), an X-linked human disease (PMID: 16973164). BTHS patients seem to lack acyl specificity and consequently, many potential cardiolipin species can exist (PMID: 16226238).

Proteins:
Phosphatidate cytidylyltransferase 2 (CDS2, O95674); Cardiolipin synthase (CRLS1, Q9UJA2); CDP-diacylglycerol--glycerol-3-phosphate 3-phosphatidyltransferase, mitochondrial (PGS1, Q32NB8); Glycerol-3-phosphate acyltransferase 1, mitochondrial (GPAM, Q9HCL2); Glycerol-3-phosphate dehydrogenase [NAD(+)], cytoplasmic (GPD1, P21695); Phosphatidylglycerophosphatase and protein-tyrosine phosphatase 1 (PTPMT1, Q8WUK0); 1-acyl-sn-glycerol-3-phosphate acyltransferase epsilon (AGPAT5, Q9NUQ2)

Metabolites:
Anteisoheptadecanoyl-CoA; CDP-DG(i-12:0/a-17:0); CDP-DG(i-13:0/a-17:0); CL(i-12:0/a-17:0/i-13:0/a-17:0); Coenzyme A; Cytidine monophosphate; Cytidine triphosphate; Dihydroxyacetone phosphate; Glycerol 3-phosphate; Hydrogen Ion; Isododecanoyl-CoA; LPA(i-12:0/0:0); NAD; NADH; PA(i-12:0/a-17:0); PG(i-12:0/a-17:0); PGP(i-12:0/a-17:0); Phosphate; Pyrophosphate; Water

Steps:
1. NADH + Dihydroxyacetone phosphate + Hydrogen Ion => NAD + Glycerol 3-phosphate; catalysed by Glycerol-3-phosphate dehydrogenase [NAD(+)], cytoplasmic (GPD1)
2. Isododecanoyl-CoA + Glycerol 3-phosphate => Coenzyme A + LPA(i-12:0/0:0); catalysed by Glycerol-3-phosphate acyltransferase 1, mitochondrial (GPAM)
3. LPA(i-12:0/0:0) + Anteisoheptadecanoyl-CoA => Coenzyme A + PA(i-12:0/a-17:0); catalysed by 1-acyl-sn-glycerol-3-phosphate acyltransferase epsilon (AGPAT5)
4. Cytidine triphosphate + PA(i-12:0/a-17:0) => CDP-DG(i-12:0/a-17:0) + Pyrophosphate; catalysed by Phosphatidate cytidylyltransferase 2 (CDS2); EC 2.7.7.41
5. CDP-DG(i-12:0/a-17:0) + Glycerol 3-phosphate => Cytidine monophosphate + PGP(i-12:0/a-17:0); catalysed by CDP-diacylglycerol--glycerol-3-phosphate 3-phosphatidyltransferase, mitochondrial (PGS1); EC 2.7.8.5
6. Water + PGP(i-12:0/a-17:0) => Phosphate + PG(i-12:0/a-17:0); catalysed by Phosphatidylglycerophosphatase and protein-tyrosine phosphatase 1 (PTPMT1)
7. CDP-DG(i-13:0/a-17:0) + PG(i-12:0/a-17:0) => Cytidine monophosphate + CL(i-12:0/a-17:0/i-13:0/a-17:0); catalysed by Cardiolipin synthase (CRLS1)

Linked pathways:
Glycolysis via Dihydroxyacetone phosphate

References:
PMID 16678169, PMID 21173190, PMID 22409430, PMID 18238778, PMID 16460752, PMID 24549054, PMID 7772607, PMID 14702039, PMID 17974005